AGORA2 Staphylococcus epidermidis VCU028: Phenylpropanoid biosynthesis
Organism: Staphylococcus epidermidis VCU028
4 reactions and 2 genes.

reaction | equation | compartment | EC | gene rule | PMID
Coniferyl aldehyde:NADP oxidoreductase | Coniferaldehyde + Water + Nicotinamide adenine dinucleotide phosphate <-> Ferulate + 2 proton + Nicotinamide adenine dinucleotide phosphate - reduced | cytosol | - | WP_002456468.1 or SEVCU028_RS09615 | -
Coniferyl aldehyde:NAD oxidoreductase | Coniferaldehyde + Water + Nicotinamide adenine dinucleotide <-> Ferulate + 2 proton + Nicotinamide adenine dinucleotide - reduced | cytosol | - | SEVCU028_RS09615 or WP_002456468.1 | -
sinapoyl aldehyde:NADP oxidoreductase | Water + Nicotinamide adenine dinucleotide phosphate + Sinapaldehyde <-> 2 proton + Nicotinamide adenine dinucleotide phosphate - reduced + Sinapate | cytosol | - | SEVCU028_RS09615 or WP_002456468.1 | -
sinapoyl aldehyde:NAD oxidoreductase | Water + Nicotinamide adenine dinucleotide + Sinapaldehyde <-> 2 proton + Nicotinamide adenine dinucleotide - reduced + Sinapate | cytosol | - | SEVCU028_RS09615 or WP_002456468.1 | -

Genes: WP_002456468.1, SEVCU028_RS09615